One subsystem of iMO1086 (pauljensen/metdraw), a genome-scale metabolic model of Pseudomonas aeruginosa PAO1: 15 reactions and 24 genes.

1. 3-Isopropylmalate:NAD+ oxidoreductase
   3-Isopropylmalate + NAD+ ⇌ 3-Carboxy-4-methyl-2-oxopentanoate + H+ + NADH  (cytoplasm)
   Genes: leuB [PA3118]

2. CO2 transporter via diffusion
   CO2 [extracellular] ⇌ CO2 [cytoplasm]

3. Glycerol:NAD+ oxidoreductase
   Glycerol + NAD+ ⇌ D-Glyceraldehyde + H+ + NADH  (cytoplasm)
   Genes: PA5312 or PA0219 or exaC [PA1984] or PA4022 or PA4073 or PA4189 or PA4899 or PA1027

4. ethanol transport in/out via diffusion
   Ethanol [extracellular] ⇌ Ethanol [cytoplasm]

5. 5,6,7,8-Tetrahydrofolate:NADP+ oxidoreductase
   Tetrahydrofolate + NADP+ ⇌ Dihydrofolate + NADPH + H+  (cytoplasm)
   Genes: folA [PA0350]

6. Chitobiose + H2O >=< 2 N-Acetyl-D-glucosamine
   Chitobiose + H2O → 2 N-Acetyl-D-glucosamine  (cytoplasm)
   Genes: nagZ [PA3005]

7. Prolyl-tRNA synthetase
   tRNA(Pro) + L-Proline + ATP → Pyrophosphate + AMP + L-Prolyl-tRNA(Pro)  (cytoplasm)
   Genes: proS [PA0956]

8. S-Adenosyl-L-methionine:precorrin-3B C17-methyltransferase
   Precorrin 3B + S-Adenosyl-L-methionine → Precorrin 4 + 3 H+ + S-Adenosyl-L-homocysteine  (cytoplasm)
   Genes: cobJ [PA2903]

9. phenazine-1-carboxylic acid synthesis, step 1
   Chorismate + L-Glutamine → L-Glutamate + 2-amino-2-deoxyisochorismic acid  (cytoplasm)
   Genes: phzE2 [PA1903] or phzE1 [PA4214]

10. UDP-2-acetamido-3-amino- 2,3-dideoxy-D-glucuronate-N-acetyltransferase
   UDP-2-acetamido-3-amino- 2,3-dideoxy-D-glucuronic acid + Acetyl-CoA → UDP-2,3-diacetamido- 2,3-dideoxy-D-glucuronic acid + CoA  (cytoplasm)
   Genes: wbpD [PA3156]

11. p-Cumic alcohol:NAD+ oxidoreductase
   Betaine aldehyde + H2O + NAD+ → 2 H+ + Betaine + NADH  (cytoplasm)
   Genes: PA5312 or PA0219 or exaC [PA1984] or PA4022 or PA4073 or PA4189 or PA4899 or PA1027

12. 1,2-dihydroxy-3-keto-5-methylthiopentene dioxygenase (2-keto-4-methylthiobutyrate)
   1,2-dihydroxy-3-keto-5-methylthiopentene + Oxygen → 2-keto-4-methylthiobutyrate + Formate  (cytoplasm)
   Genes: PA1684

13. cytochrome oxidase cbb3
   Oxygen [cytoplasm] + 4 Ferrocytochrome c [cytoplasm] + 6 H+ [cytoplasm] → 2 H+ [extracellular] + 4 Ferricytochrome c [cytoplasm] + 2 H2O [cytoplasm]
   Genes: (ccoP1 [PA1552] and ccoO1 [PA1553] and ccoN1 [PA1554]) or (ccoP2 [PA1555] and ccoO2 [PA1556] and ccoN2 [PA1557])

14. ATP:alpha-D-glucose-1-phosphate adenyltransferase
   D-Glucose 1-phosphate + H+ + ATP → Pyrophosphate + ADPglucose  (cytoplasm)

15. UDP-N-acetyl-D-glucosamine:NAD+ 6-oxidoreductase
   H2O + UDP-N-acetyl-D-glucosamine + 2 NAD+ → UDP-N-acetyl-2-amino-2-deoxy-D-glucuronate + 2 H+ + 2 NADH  (cytoplasm)
   Genes: wbpA [PA3159]

Genes: leuB, PA5312, PA0219, exaC, PA4022, PA4073, PA4189, PA4899, PA1027, folA, nagZ, proS, cobJ, phzE2, phzE1, wbpD, PA1684, ccoP1, ccoO1, ccoN1, ccoP2, ccoO2, ccoN2, wbpA

Subsystem: Arginine and proline metabolism